A KEGG organism pathway
Organism: Xanthomonas citri pv. citri MN10 (Prokaryotes > Bacteria > other Gammaproteobacteria > Xanthomonas)
Genes are placed on KEGG's reference pathway by orthology. The organism may not use every step.

[Reaction sequence 1]
1. D-Fructose 6-phosphate <=> D-Mannose 6-phosphate. D-Mannose 6-phosphate <=> D-Fructose 6-phosphate (R00772, EC 5.3.1.8). Catalysed by mannose-1-phosphate guanylyltransferase / mannose-6-phosphate isomerase: J162_03742.
2. D-Mannose 6-phosphate <=> D-Mannose 1-phosphate (R01818, EC 5.4.2.8). Catalysed by phosphomannomutase / phosphoglucomutase: J162_04068, J162_03741.
3. D-Mannose 1-phosphate => GDP-mannose. GTP + D-Mannose 1-phosphate <=> Diphosphate + GDP-mannose (R00885, EC 2.7.7.13). Catalysed by mannose-1-phosphate guanylyltransferase / mannose-6-phosphate isomerase: J162_03742.

[Further reactions]
* D-Fructose => D-Fructose 6-phosphate. ATP + D-Fructose <=> ADP + D-Fructose 6-phosphate (R00760, EC 2.7.1.4). Catalysed by fructokinase: J162_01706.
* D-Fructose 6-phosphate => D-Fructose 1,6-bisphosphate. ATP + D-Fructose 6-phosphate <=> ADP + D-Fructose 1,6-bisphosphate (R00756, EC 2.7.1.11). Catalysed by ATP-dependent phosphofructokinase / diphosphate-dependent phosphofructokinase: J162_03602.
* D-Fructose 1,6-bisphosphate => D-Fructose 6-phosphate. D-Fructose 1,6-bisphosphate + H2O <=> D-Fructose 6-phosphate + Orthophosphate (R00762, EC 3.1.3.11). Catalysed by fructose-1,6-bisphosphatase I: J162_00235.
* D-Fructose 6-phosphate <=> D-Fructose 1,6-bisphosphate. Diphosphate + D-Fructose 6-phosphate <=> Orthophosphate + D-Fructose 1,6-bisphosphate (R00764, EC 2.7.1.90). Catalysed by ATP-dependent phosphofructokinase / diphosphate-dependent phosphofructokinase: J162_03602.
* D-Fructose 1,6-bisphosphate <=> D-Glyceraldehyde 3-phosphate. D-Fructose 1,6-bisphosphate <=> Glycerone phosphate + D-Glyceraldehyde 3-phosphate (R01068, EC 4.1.2.13). Catalysed by fructose-bisphosphate aldolase, class I: J162_03507.
* D-Glyceraldehyde 3-phosphate <=> Glycerone phosphate (R01015, EC 5.3.1.1). Catalysed by triosephosphate isomerase (TIM): J162_02873.
* D-Fructose 1-phosphate <=> Glycerone phosphate + D-Glyceraldehyde (R02568, EC 4.1.2.13). Catalysed by fructose-bisphosphate aldolase, class I: J162_03507.
* D-Fructose 1-phosphate => D-Fructose 1,6-bisphosphate. ATP + D-Fructose 1-phosphate <=> ADP + D-Fructose 1,6-bisphosphate (R13203, EC 2.7.1.56). Catalysed by 1-phosphofructokinase: J162_02666.
* D-Fructose => D-Fructose 1-phosphate. Protein N(pi)-phospho-L-histidine + D-Fructose <=> Protein histidine + D-Fructose 1-phosphate (R03232, EC 2.7.1.202). Catalysed by fructose PTS system EIIBC or EIIC component: J162_02667.
* D-Mannose => D-Mannose 6-phosphate. Protein N(pi)-phospho-L-histidine + D-Mannose <=> Protein histidine + D-Mannose 6-phosphate (R02630, EC 2.7.1.191). Catalysed by mannose PTS system EIIA component: J162_03141.
* 1,4-beta-D-Mannan => D-Mannose. 1,4-beta-D-Mannan + (n-1) H2O <=> n D-Mannose (R01332, EC 3.2.1.78). Catalysed by mannan endo-1,4-beta-mannosidase: J162_01940.
* 2,4-Diketo-3-deoxy-L-fuconate => (S)-Lactate. 2,4-Diketo-3-deoxy-L-fuconate + H2O <=> (S)-Lactate + Pyruvate (R10691, EC 3.7.1.26). Catalysed by 2,4-didehydro-3-deoxy-L-rhamnonate hydrolase: J162_04324.
* alpha-D-Glucose <=> D-Fructose (R00878, EC 5.3.1.5). Catalysed by xylose isomerase: J162_04363, J162_01919.
* L-Fuculose 1-phosphate => (S)-Lactaldehyde + Glycerone phosphate. L-Fuculose 1-phosphate <=> Glycerone phosphate + (S)-Lactaldehyde (R02262, EC 4.1.2.17). Catalysed by L-fuculose-phosphate aldolase: J162_04380.
* D-Allose 6-phosphate <=> D-Allulose 6-phosphate (R09030, EC 5.3.1.6). Catalysed by ribose 5-phosphate isomerase B: J162_00283.
* L-Fucose => L-Fucono-1,5-lactone. L-Fucose + NAD+ <=> L-Fucono-1,5-lactone + NADH + H+ (R08926, EC 1.1.1.122). Catalysed by D-threo-aldose 1-dehydrogenase: J162_00272, J162_04321.
* L-Fucono-1,5-lactone => L-Fuconate. L-Fucono-1,5-lactone + H2O <=> L-Fuconate (R10689, EC 3.1.1.120). Catalysed by L-fucono-1,5-lactonase: J162_04322.
* L-Fuconate => 2-Dehydro-3-deoxy-L-fuconate. L-Fuconate <=> 2-Dehydro-3-deoxy-L-fuconate + H2O (R03688, EC 4.2.1.68). Catalysed by L-fuconate dehydratase: J162_04325.
* 2-Dehydro-3-deoxy-L-fuconate => 2,4-Diketo-3-deoxy-L-fuconate. 2-Dehydro-3-deoxy-L-fuconate + NAD+ <=> 2,4-Diketo-3-deoxy-L-fuconate + NADH + H+ (R10690, EC 1.1.1.434). Catalysed by 2-dehydro-3-deoxy-L-fuconate 4-dehydrogenase: J162_04323.

Name of this pathway: Fructose and mannose metabolism - Xanthomonas citri pv. citri MN10
KEGG pathway xcw00051
Class: Metabolism > Carbohydrate metabolism

[Modules complete in this genome]
* GDP-Man biosynthesis, Fru-6P => GDP-Man (M01000)
